One subsystem of AGORA2 Veillonella sp HPA0037, a genome-scale metabolic model of Veillonella sp HPA0037, version 2.01: 17 reactions and 12 genes.

- Citrate <=> cis-Aconitate + H2O in the cytosol. aconitase (half-reaction A, Citrate hydro-lyase) (EC 4.2.1.3), no gene assigned. MetaNetX MNXR443.
- cis-Aconitate + H2O <=> Isocitrate in the cytosol. aconitase (half-reaction B, Isocitrate hydro-lyase) (EC 4.2.1.3), no gene assigned. MetaNetX MNXR30609.
- Isocitrate + NAD+ => 2-Oxoglutarate + CO2 + NADH in the cytosol. isocitrate dehydrogenase NAD irreversible, no gene assigned.
- Isocitrate + NADP+ <=> 2-Oxoglutarate + CO2 + NADPH in the cytosol. isocitrate dehydrogenase (NADP) (EC 1.1.1.42), no gene assigned.
- CO2 + Reduced ferredoxin + Succinyl-CoA <=> 2-Oxoglutarate + CoA + Oxidized ferredoxin + H+ in the cytosol. 2-oxoglutarate synthase (rev) (EC 1.2.7.3), encoded by HMPREF1477_RS08250 or HMPREF1477_RS08255. MetaNetX MNXR84838.
- Citrate => Acetate + Oxaloacetate in the cytosol. Citrate Lyase (EC 4.1.3.6), encoded by HMPREF1477_RS08580 or HMPREF1477_RS08585 or HMPREF1477_RS08575. Rhea 10763; KEGG R00362; MetaNetX MNXR96731.
- L-malate + NAD+ <=> H+ + NADH + Oxaloacetate in the cytosol. Malate Dehydrogenase (EC 1.1.1.299, 1.1.1.37), encoded by HMPREF1477_RS07545. Rhea 21435; KEGG R00342; MetaNetX MNXR101439.
- Citrate + CoA + H+ <=> Acetyl-CoA + H2O + Oxaloacetate in the cytosol. Oxaloacetate synthase, reversible (EC 2.3.3.1, 2.3.3.3, 4.1.3.7), no gene assigned. MetaNetX MNXR1298.
- ATP + Oxaloacetate <=> ADP + CO2 + Phosphoenolpyruvate in the cytosol. phosphoenolpyruvate carboxykinase (EC 4.1.1.49), encoded by HMPREF1477_RS05620. MetaNetX MNXR4383.
- FADH2 + Ubiquinone-8 <=> FAD + Ubiquinol-8 in the cytosol. succinate dehyrdogenase (EC 1.3.99.1), encoded by HMPREF1477_RS06940 and HMPREF1477_RS06935. MetaNetX MNXR84240.
- Fumarate + Menaquinol 8 => Menaquinone 8 + Succinate in the cytosol. fumarate reductase (EC 1.3.99.1), encoded by HMPREF1477_RS06935 or (HMPREF1477_RS06935 and HMPREF1477_RS06940). MetaNetX MNXR26704.
- FAD + Succinate <=> FADH2 + Fumarate in the cytosol. succinate dehydrogenase (EC 1.3.5.2), encoded by unknown gene and HMPREF1477_RS06940 and HMPREF1477_RS06935. MetaNetX MNXR82874.
- 2-Demethylmenaquinol 8 + Fumarate => 2-Demethylmenaquinone 8 + Succinate in the cytosol. fumarate reductase (EC 1.3.99.1), encoded by HMPREF1477_RS06935 or (HMPREF1477_RS06935 and HMPREF1477_RS06940). MetaNetX MNXR69006.
- Ubiquinone-8 + Succinate => Fumarate + Ubiquinol-8 in the cytosol. succinate dehydrogenase (irreversible) (EC 1.3.5.2), encoded by HMPREF1477_RS06935 or (HMPREF1477_RS06935 and HMPREF1477_RS06940). MetaNetX MNXR69008.
- Fumarate + Ubiquinol-8 => Ubiquinone-8 + Succinate in the cytosol. fumarate reductase (EC 1.3.99.1), no gene assigned.
- ATP + CoA + Succinate <=> ADP + phosphate + Succinyl-CoA in the cytosol. succinyl-CoA synthetase (ADP-forming) (EC 6.2.1.5), no gene assigned. MetaNetX MNXR4958.
- Fumarate + H2O <=> L-malate in the cytosol. Fumarase (EC 4.2.1.2), encoded by (HMPREF1477_RS07895 or HMPREF1477_RS07890) or HMPREF1477_RS07200. Rhea 12463; KEGG R01082; MetaNetX MNXR99705.

Genes: HMPREF1477_RS08580, HMPREF1477_RS08585, HMPREF1477_RS08575, HMPREF1477_RS06935, HMPREF1477_RS06940, HMPREF1477_RS07895, HMPREF1477_RS07890, HMPREF1477_RS07200, HMPREF1477_RS07545, HMPREF1477_RS08250, HMPREF1477_RS08255, HMPREF1477_RS05620

Subsystem: Citric acid cycle